anandamide biosynthesis I in an organism or community that the file does not name
Subsystem of filtered-Reactions.tbl (DriesClose/Validation-PaRMMoSaHN), a genome-scale metabolic model of an organism or community that the file does not name. It holds 9 reactions and 3 genes.

- H2O + Glycerophosphocholine -> H+ + Glycerol-3-phosphate + Choline in the cytosol. sn-Glycero-3-phosphocholine glycerophosphohydrolase (EC 3.1.4.2), encoded by KDHFCO_00410 or KDHFCO_09875. KEGG R01030; MetaNetX MNXR100410.
- H2O + sn-glycero-3-Phospho-1-inositol -> H+ + Glycerol-3-phosphate + L-Inositol in the cytosol. 1-(sn-glycero-3-phospho)-1D-myo-inositol glycerophosphohydrolase (EC 3.1.4.46), encoded by KDHFCO_00410. KEGG R01193; MetaNetX MNXR100414.
- H2O + Glycerophosphoethanolamine -> H+ + Glycerol-3-phosphate + Aminoethanol in the cytosol. sn-Glycero-3-phosphoethanolamine glycerophosphohydrolase (EC 3.1.4.2), encoded by KDHFCO_00410 or KDHFCO_09875. KEGG R01470; MetaNetX MNXR100411.
- CDPcholine + 1,2-Diacyl-sn-glycerol -> H+ + CMP + Lecithin in the cytosol. CDP-choline:1,2-diacyl-sn-glycerol cholinephosphotransferase (EC 2.7.8.2, 2.7.8.16), encoded by KDHFCO_10255. KEGG R01321; MetaNetX MNXR106923.
- CDPcholine + 1-Alkyl-2-acetyl-sn-glycerol <-> H+ + CMP + 2-Acetyl-1-alkyl-sn-glycero-3-phosphocholine in the cytosol. CDP-choline:1-alkyl-2-acetylglycerol cholinephosphotransferase (EC 2.7.8.2, 2.7.8.16), encoded by KDHFCO_10255. KEGG R04321; MetaNetX MNXR108810.
- 1,2-Diacyl-sn-glycerol + CMP-2-trimethylaminoethylphosphonate <-> H+ + CMP + Diacylglyceryl-2-trimethylaminoethylphosphonate in the cytosol. CMP-N-trimethyl-2-aminoethylphosphonate:1,2-diacylglycerol cholinephosphotransferase (EC 2.7.8.2, 2.7.8.16), encoded by KDHFCO_10255. KEGG R04922; MetaNetX MNXR109221.
- CDPcholine + 1-Alkyl-2-acylglycerol <-> H+ + CMP + 1-Radyl-2-acyl-sn-glycero-3-phosphocholine in the cytosol. rxn07266 (EC 2.7.8.2, 2.7.8.16), encoded by KDHFCO_10255. MetaNetX MNXR95531.
- H2O + Glycerophosphoserine -> H+ + L-Serine + Glycerol-3-phosphate in the cytosol. Glycerophosphodiester phosphodiesterase (Glycerophosphoserine) (EC 3.1.4.46), encoded by KDHFCO_00410. MetaNetX MNXR100412.
- H2O + Glycerophosphoglycerol -> H+ + Glycerol-3-phosphate + Glycerol in the cytosol. Glycerophosphodiester phosphodiesterase (Glycerophosphoglycerol) (EC 3.1.4.46), encoded by KDHFCO_00410. MetaNetX MNXR100413.